One subsystem of Path2Models BMID000000140957, a genome-scale metabolic model of Saccharopolyspora erythraea (strain NRRL 23338): 5 reactions and 4 genes.
The model assigns no subsystems; reactions are grouped by the KEGG pathway of their KEGG reaction, so a group may be only a fragment of its pathway. Arrows are two-way because the pipeline did not curate directions.

- 2 H2O + FAD + 4-Dedimethylamine-4-oxo-anhydro-7-Cl-tetracycline ⇌ H(+) + FADH2 + dioxygen + Cl(-) + 4-Dedimethylamino-4-oxo-anhydrotetracycline in the intracellular. 4-keto-anhydrotetracycline:FADH2 oxidoreductase (7-halogenating) (EC 1.14.14.-), encoded by SACE_RS23890 [SACE_4927]. KEGG R05456.
- H(+) + NADPH + Octaketide bicyclic intermediate ⇌ NADP(+) + (S)-4-(3'-acetyl-5'-hydroxy-4'-oxo-1',4'-dihydronapthalen-2'-yl)-3-hydroxybutanoate in the intracellular. R09306 (EC 1.1.1.-), encoded by SACE_RS26115 [SACE_5408]. KEGG R09306.
- (S)-4-(3'-acetyl-5'-hydroxy-4'-oxo-1',4'-dihydronapthalen-2'-yl)-3-hydroxybutanoate ⇌ 2-((1R,3S),-1',9'-dihydroxy-1'-methyl-10'-oxo-3',4',5',10'-tetrahydro-1H-benzo[g]isochromen-3'-yl)acetate in the intracellular. R09307, encoded by SACE_RS26115 [SACE_5408]. KEGG R09307.
- H2O + (S)-DNPA ⇌ 2-((1R,3S),-1',9'-dihydroxy-1'-methyl-10'-oxo-3',4',5',10'-tetrahydro-1H-benzo[g]isochromen-3'-yl)acetate in the intracellular. R09308 (EC 4.2.1.-), encoded by SACE_RS26115 [SACE_5408]. KEGG R09308.
- 2 H(+) + NADH(2-) + flavin mononucleotide ⇌ FMNH2 + NAD(+) in the intracellular. FMNH2:NAD+ oxidoreductase (EC 1.5.1.-, 1.5.1.29, 1.5.1.39, 1.5.1.41, 1.5.1.42), encoded by SACE_RS01410 [SACE_0288] or ssuE [SACE_3968]. KEGG R05705.

Genes: SACE_RS23890, SACE_RS26115, SACE_RS01410, ssuE

Subsystem: Biosynthesis of type II polyketide products